One subsystem of reduced_model_S18 (LewisLabUCSD/iCHO3K), a genome-scale metabolic model of an organism or community that the file does not name: 1287 reactions and 130 genes (part 3 of 7).

389. acetyl-CoA C-acyltransferase (n-6,C20:3)
   CoA + 3-oxo-dihomo-gama-linolenoyl-coa => acetyl-coa + gamma-linolenoyl-coa  (mitochondrion)
   Genes: Acaa2 or Hadhb

390. acyl-CoA dehydrogenase (n-6,C18:3)
   FAD + gamma-linolenoyl-coa => FADH2 + (2Z,6Z,9Z,12Z)-octadecatetraenoyl-CoA  (mitochondrion)
   Genes: Acadl or Acadvl or Acad9

391. 3-hydroxyacyl-CoA dehydratase (n-6,C18:3)
   h2o + (2Z,6Z,9Z,12Z)-octadecatetraenoyl-CoA <=> (S)-3-hydroxy-(6Z,9Z,12Z,15Z)-ocatadecatetraenoyl-CoA  (mitochondrion)
   Genes: Hadha

392. 3-hydroxyacyl-CoA dehydratase (n-3,C18:4)
   h2o + (2Z,6Z,9Z,12Z,15Z)-octadecapentenoyl-CoA <=> (S)-3-hydroxy-(6Z,9Z,12Z,15Z)-ocatadecatetraenoyl-CoA  (mitochondrion)
   Genes: Hadha

393. 3-hydroxyacyl-CoA dehydrogenase (n-6,C18:3)
   NAD+ + (S)-3-hydroxy-(6Z,9Z,12Z,15Z)-ocatadecatetraenoyl-CoA => H+ + NADH + 3-oxo-(6Z,9Z,12Z,15Z)-ocatadecatetraenoyl-CoA  (mitochondrion)
   Genes: Hadha

394. Fatty Acid Beta Oxidation (C18:4->C16:3), Mitochondrial
   h2o + CoA + NAD+ + (2Z,6Z,9Z,12Z)-octadecatetraenoyl-CoA => acetyl-coa + H+ + NADH + 4,7,10-hexadecatrienoyl coenzyme a  (mitochondrion)
   Genes: Hadha and Hadhb

395. Fatty Acid Beta Oxidation (C16:3->C16:4), Mitochondrial
   FAD + 4,7,10-hexadecatrienoyl coenzyme a => FADH2 + (2Z,4Z,7Z,10Z)-hexadecatetraenoyl-CoA  (mitochondrion)
   Genes: Acadvl or Acadl

396. Beta oxidation of long chain fatty acid
   h2o + CoA + NAD+ + FAD + gamma-linolenoyl-coa => acetyl-coa + H+ + NADH + FADH2 + 4z,7z,10z-hexadecatrienoyl coenzyme a  (mitochondrion)
   Genes: (Acadl or Acadvl) and Hadha and Hadhb

397. Beta Oxidation of Fatty Acid
   5 h2o + 5 CoA + 5 NAD+ + 2 o2 + gamma-linolenoyl-coa => 5 acetyl-coa + 5 H+ + 5 NADH + 2 hydrogen peroxide + octanoyl-coa (n-c8:0coa)  (mitochondrion)
   Genes: Acadm or Acads

398. Fatty Acid Beta Oxidation (C18:3->C16:3), Mitochondrial
   h2o + CoA + NAD+ + FAD + gamma-linolenoyl-coa => acetyl-coa + H+ + NADH + FADH2 + 4,7,10-hexadecatrienoyl coenzyme a  (mitochondrion)
   Genes: (Acadl or Acadvl) and Hadha and Hadhb

399. Medium-Chain Acyl Coenzyme A Dehydrogenase
   FAD + gamma-linolenoyl-coa => FADH2 + 2e,6z,9z,12z-octadecatetraenoyl coenzyme a  (mitochondrion)
   Genes: Acadvl or Acadl or Acadm or Acad9

400. Enoyl Coenzyme A Hydratase
   h2o + 2e,6z,9z,12z-octadecatetraenoyl coenzyme a => (S)-3-hydroxy-(6Z,9Z,12Z,15Z)-ocatadecatetraenoyl-CoA  (mitochondrion)
   Genes: Hadha or Echs1

401. carnitine C22:6 transferase
   cervonyl coenzyme a + l-carnitine <=> CoA + cervonyl carnitine  (cytosol)
   Genes: Cpt1c or Cpt1b or Cpt1a

402. C226 transport into the mitochondria
   cervonyl carnitine [cytosol] => cervonyl carnitine [mitochondrion]
   Genes: Slc25a20

403. C226 transport into the mitochondria
   CoA + cervonyl carnitine => l-carnitine + cervonyl coenzyme a  (mitochondrion)
   Genes: Cpt2

404. acyl-CoA dehydrogenase (n-3,C22:6)
   FAD + cervonyl coenzyme a => FADH2 + (2E,4Z,7Z,10Z,13Z,16Z,19Z)-docosaheptaenoyl-coenzyme A  (mitochondrion)
   Genes: Acadvl

405. 3-hydroxyacyl-CoA dehydratase (n-3,C22:6)
   h2o + (2E,4Z,7Z,10Z,13Z,16Z,19Z)-docosaheptaenoyl-coenzyme A <=> 3(s)-hydroxy-docosa-7,10,13,16-all-cis-tetraenoyl-coa  (mitochondrion)
   Genes: Hadha

406. 3-hydroxyacyl-CoA dehydrogenase (n-3,C22:6)
   NAD+ + 3(s)-hydroxy-docosa-7,10,13,16-all-cis-tetraenoyl-coa => H+ + NADH + (7Z,10Z,13Z,16Z)-3-oxodocosatetraenoyl-CoA(4-)  (mitochondrion)
   Genes: Hadha

407. acetyl-CoA C-acyltransferase (n-3,C22:6)
   CoA + (7Z,10Z,13Z,16Z)-3-oxodocosatetraenoyl-CoA(4-) => acetyl-coa + timnodonyl coenzyme a  (mitochondrion)
   Genes: Acaa2 or Hadhb

408. acyl-CoA dehydrogenase (n-3,C20:5)
   FAD + timnodonyl coenzyme a => FADH2 + (2Z,5Z,8Z,11Z,14Z,17Z)-eicosahexaenoyl-CoA  (mitochondrion)
   Genes: Acadvl

409. 3-hydroxyacyl-CoA dehydratase (n-3,C20:5)
   h2o + (2Z,5Z,8Z,11Z,14Z,17Z)-eicosahexaenoyl-CoA <=> (S)-3-hyroxy-(5Z,8Z,11Z,14Z,17Z)-eicosapentaenoyl-CoA  (mitochondrion)
   Genes: Hadha

410. 3-hydroxyacyl-CoA dehydrogenase (n-3,C20:5)
   NAD+ + (S)-3-hyroxy-(5Z,8Z,11Z,14Z,17Z)-eicosapentaenoyl-CoA => H+ + NADH + 3-oxo-(5Z,8Z,11Z,14Z,17Z)-eicosapentaenoyl-CoA  (mitochondrion)
   Genes: Hadha

411. acetyl-CoA C-acyltransferase (n-3,C20:5)
   CoA + 3-oxo-(5Z,8Z,11Z,14Z,17Z)-eicosapentaenoyl-CoA => acetyl-coa + (3z,6z,9z,12z,15z)-octadecapentaenoyl-coa (c18:5 fatty acyl-coa, derived from c20:5)  (mitochondrion)
   Genes: Acaa2 or Hadhb

412. Dodecenoyl-CoA isomerase (n-3,C18:5)
   (2Z,6Z,9Z,12Z,15Z)-octadecapentenoyl-CoA <=> (3z,6z,9z,12z,15z)-octadecapentaenoyl-coa (c18:5 fatty acyl-coa, derived from c20:5)  (mitochondrion)
   Genes: Eci2 or Eci1

413. Beta Oxidation of Fatty Acid
   h2o + CoA + NAD+ + timnodonyl coenzyme a => acetyl-coa + H+ + NADH + stearidonyl coenzyme a  (mitochondrion)
   Genes: Acadm or Acads

414. acyl-CoA dehydrogenase (n-3,C18:4)
   FAD + stearidonyl coenzyme a => FADH2 + (2Z,6Z,9Z,12Z,15Z)-octadecapentenoyl-CoA  (mitochondrion)
   Genes: Acadl or Acadvl or Acad9

415. Fatty Acid Beta Oxidation (C18:4->C16:4), Mitochondrial
   h2o + CoA + NAD+ + FAD + stearidonyl coenzyme a => acetyl-coa + H+ + NADH + FADH2 + (4Z,7Z,10Z,13Z)-hexadecatetraenoyl-CoA  (mitochondrion)
   Genes: (Acadl or Acadvl) and Hadha and Hadhb

416. Beta Oxidation of Fatty Acid
   5 h2o + 5 CoA + 5 NAD+ + FAD + stearidonyl coenzyme a => 5 acetyl-coa + 5 H+ + 5 NADH + FADH2 + octanoyl-coa (n-c8:0coa)  (mitochondrion)
   Genes: Acadm or Acads

417. Enoyl Coenzyme A Hydratase
   8 h2o + 8 CoA + 8 NAD+ + 4 FAD + stearidonyl coenzyme a => 9 acetyl-coa + 8 H+ + 8 NADH + 4 FADH2  (mitochondrion)
   Genes: Hsd17b10 or Acadvl or Acadl or Acadm or Echs1 or Hadhb or Acaa2 or Acad9

418. Enoyl Coenzyme A Hydratase
   9 h2o + 9 CoA + 9 NAD+ + 4 FAD + timnodonyl coenzyme a => 10 acetyl-coa + 9 H+ + 9 NADH + 4 FADH2  (mitochondrion)
   Genes: Hsd17b10 or Acadvl or Acadl or Acadm or Echs1 or Hadhb or Acaa2 or Acad9

419. acyl-coenzyme A thioesterase (n-C22:6CoA)
   h2o + cervonyl coenzyme a => CoA + H+ + cervonic acid, c22:6 n-3  (mitochondrion)
   Genes: Acot7 or Acot11 or Acot13 or Acot12 or Them4

420. Beta Oxidation of Long Chain Fatty Acid
   10 h2o + 10 CoA + 10 NAD+ + 4 FAD + cervonyl coenzyme a => 11 acetyl-coa + 10 H+ + 10 NADH + 4 FADH2  (mitochondrion)
   Genes: Acads or Acadm

421. Fatty Acid Beta Oxidation (C22:6->C22:7), Mitochondrial
   FAD + cervonyl coenzyme a => FADH2 + 2,4,7,10,13,16,19-docosaheptenoyl coenzyme a  (mitochondrion)
   Genes: Acadvl

422. Fatty Acid Beta Oxidation (C22:7->C22:6), Mitochondrial
   H+ + NADPH + 2,4,7,10,13,16,19-docosaheptenoyl coenzyme a => NADP+ + 3,7,10,13,16,19-docosahexenoyl coenzyme a  (mitochondrion)
   Genes: Decr1

423. Isomerization (C22:6), Mitochondrial
   3,7,10,13,16,19-docosahexenoyl coenzyme a => (2E,7Z,10Z,13Z,16Z,19Z)-docosahexaenoyl-coenzyme A  (mitochondrion)
   Genes: Eci1

424. Fatty Acid Beta Oxidation (C22:6->C20:5), Mitochondrial
   h2o + CoA + NAD+ + (2E,7Z,10Z,13Z,16Z,19Z)-docosahexaenoyl-coenzyme A => acetyl-coa + H+ + NADH + (5Z,8Z,11Z,14Z,17Z)-icosapentaenoyl-CoA(4-)  (mitochondrion)
   Genes: Acadvl and Hadha and Hadhb

425. Hydrolysis of 5, 8, 11, 14, 17-Eicosapentenoylcoa to 5, 8, 11, 14, 17-Eicosapentenoic Acid
   h2o + (5Z,8Z,11Z,14Z,17Z)-icosapentaenoyl-CoA(4-) => CoA + H+ + 5,8,11,14,17-eicosapentenoic acid  (mitochondrion)
   Genes: LOC100753522 or Acot7 or LOC100761464 or Acot13

426. Fatty Acid Beta Oxidation (C20:5->C18:5), Mitochondrial
   h2o + CoA + NAD+ + FAD + (5Z,8Z,11Z,14Z,17Z)-icosapentaenoyl-CoA(4-) => acetyl-coa + H+ + NADH + FADH2 + (3z,6z,9z,12z,15z)-octadecapentaenoyl-coa (c18:5 fatty acyl-coa, derived from c20:5)  (mitochondrion)
   Genes: Acadvl and Hadha and Hadhb

427. carnitine O-palmitoyltransferase
   l-carnitine + clupanodonyl coa <=> CoA + clupanodonyl carnitine  (cytosol)
   Genes: Cpt1c or Cpt1b or Cpt1a

428. transport into the mitochondria (carnitine)
   clupanodonyl carnitine [cytosol] => clupanodonyl carnitine [mitochondrion]
   Genes: Slc25a20

429. carnitine transferase
   CoA + clupanodonyl carnitine => l-carnitine + clupanodonyl coa  (mitochondrion)
   Genes: Cpt2

430. acyl-CoA dehydrogenase (n-3,C22:5)
   FAD + clupanodonyl coa => FADH2 + 2-trans-7,10,13,16,19-all-cis-docosahexaenoyl-coa  (mitochondrion)
   Genes: Acadvl

431. 3-hydroxyacyl-CoA dehydratase (n-3,C22:5)
   h2o + 2-trans-7,10,13,16,19-all-cis-docosahexaenoyl-coa <=> 3(s)-hydroxy-docosa-7,10,13,16,19-all-cis-pentaenoyl-coa  (mitochondrion)
   Genes: Hadha

432. 3-hydroxyacyl-CoA dehydrogenase (n-3,C22:5)
   NAD+ + 3(s)-hydroxy-docosa-7,10,13,16,19-all-cis-pentaenoyl-coa => H+ + NADH + 3-oxo-docosa-7,10,13,16,19-all-cis-pentaenoyl-coa  (mitochondrion)
   Genes: Hadha

433. acetyl-CoA C-acyltransferase (n-3,C22:5)
   CoA + 3-oxo-docosa-7,10,13,16,19-all-cis-pentaenoyl-coa => acetyl-coa + timnodonyl coenzyme a  (mitochondrion)
   Genes: Acaa2 or Hadhb

434. Enoyl Coenzyme A Hydratase
   10 h2o + 10 CoA + 10 NAD+ + 5 FAD + clupanodonyl coa => 11 acetyl-coa + 10 H+ + 10 NADH + 5 FADH2  (mitochondrion)
   Genes: Hsd17b10 or Acadvl or Acadl or Acadm or Echs1 or Hadhb or Acaa2 or Acad9

435. carnitine O-palmitoyltransferase
   l-carnitine + dihomo-gamma-linolenyl coenzyme a <=> CoA + O-dihomo-gamma-linolenyl-L-carnitine  (cytosol)
   Genes: Cpt1c or Cpt1b or Cpt1a

436. transport into the mitochondria (carnitine)
   O-dihomo-gamma-linolenyl-L-carnitine [cytosol] => O-dihomo-gamma-linolenyl-L-carnitine [mitochondrion]
   Genes: Slc25a20

437. carnitine fatty-acyl transferase (Dihomo-gamma-linolenyl carnitine)
   CoA + O-dihomo-gamma-linolenyl-L-carnitine => l-carnitine + dihomo-gamma-linolenyl coenzyme a  (mitochondrion)
   Genes: Cpt2

438. Beta oxidation of fatty acid
   h2o + CoA + NAD+ + FAD + dihomo-gamma-linolenyl coenzyme a => acetyl-coa + H+ + NADH + FADH2 + gamma-linolenoyl-coa  (mitochondrion)
   Genes: (Acadvl or Acadl) and Hadha and Hadhb

439. acyl-CoA dehydrogenase (n-6,C20:3)
   FAD + dihomo-gamma-linolenyl coenzyme a => FADH2 + (2E,8Z,11Z,14Z)-icosatetraenoyl-CoA(4-)  (mitochondrion)
   Genes: Acadl or Acadvl or Acad9

440. carnitine O-palmitoyltransferase
   l-carnitine + 4,8 dimethylnonanoyl-coa <=> CoA + 4,8 dimethylnonanoyl carnitine  (cytosol)
   Genes: Cpt1c or Cpt1b or Cpt1a

441. 4,8 dimethylnonanoyl crn transport
   4,8 dimethylnonanoyl carnitine [cytosol] => 4,8 dimethylnonanoyl carnitine [mitochondrion]
   Genes: Slc25a20

442. carnitine fatty-acyl transferase (4,8 dimethylnonanoyl carnitine)
   CoA + 4,8 dimethylnonanoyl carnitine => l-carnitine + 4,8 dimethylnonanoyl-coa  (mitochondrion)
   Genes: Cpt2

443. alpha-Methylacyl-CoA racemase (dimethyl-nonanoyl-CoA)
   4,8 dimethylnonanoyl-coa <=> 4(s),8-dimethyl-nonanoyl-coa  (mitochondrion)
   Genes: LOC100758278

444. acyl-CoA dehydrogenase (dimethyl-nonanoyl-CoA)
   FAD + 4(s),8-dimethyl-nonanoyl-coa => FADH2 + 4(r),8-dimethyl-trans-2-nonenoyl coenzyme a  (mitochondrion)
   Genes: Acadl or Acadvl or Acad9

445. 3-hydroxyacyl-CoA dehydratase (dimethyl-nonanoyl-CoA)
   h2o + 4(r),8-dimethyl-trans-2-nonenoyl coenzyme a <=> 3(s)-hydroxy-4(r),8-dimethyl-nonanoyl-coa  (mitochondrion)
   Genes: Hadha

446. 3-hydroxyacyl-CoA dehydrogenase (dimethyl-nonanoyl-CoA)
   NAD+ + 3(s)-hydroxy-4(r),8-dimethyl-nonanoyl-coa => H+ + NADH + 3-oxo-4(r),8-dimethyl-nonanoyl-coa  (mitochondrion)
   Genes: Hadha

447. acetyl-CoA C-acyltransferase (dimethyl-nonanoyl-CoA)
   CoA + 3-oxo-4(r),8-dimethyl-nonanoyl-coa => acetyl-coa + 2,6 dimethylheptanoyl-coa  (mitochondrion)
   Genes: Acaa2 or Hadhb

448. alpha-Methylacyl-CoA racemase (dimethyl-heptanoyl-CoA)
   2,6 dimethylheptanoyl-coa <=> 2(s),6-dimethyl-heptanoyl-coa  (mitochondrion)
   Genes: LOC100758278

449. acyl-CoA dehydrogenase (dimethyl-heptanoyl-CoA)
   FAD + 2(s),6-dimethyl-heptanoyl-coa => FADH2 + 2,6-dimethyl-trans-2-heptenoyl coenzyme a  (mitochondrion)
   Genes: Acadl or Acadvl or Acad9

450. 3-hydroxyacyl-CoA dehydratase (dimethyl-heptanoyl-CoA)
   h2o + 2,6-dimethyl-trans-2-heptenoyl coenzyme a <=> 3(s)-hydroxy-2(s),6-dimethyl-heptanoyl-coa  (mitochondrion)
   Genes: Hadha

451. 3-hydroxyacyl-CoA dehydrogenase (dimethyl-heptanoyl-CoA)
   NAD+ + 3(s)-hydroxy-2(s),6-dimethyl-heptanoyl-coa => H+ + NADH + 3-oxo-(2s)-methylisocapryloyl-coa  (mitochondrion)
   Genes: Hadha

452. acetyl-CoA C-acyltransferase (dimethyl-heptanoyl-CoA)
   CoA + 3-oxo-(2s)-methylisocapryloyl-coa => propanoyl-coa + 4-methyl-pentanoyl-coa  (mitochondrion)
   Genes: Scp2 or Scp2d1

453. acyl-CoA dehydrogenase (methyl-pentanoyl-CoA)
   FAD + 4-methyl-pentanoyl-coa => FADH2 + 4-methyl-trans-2-pentenoyl coenzyme a  (mitochondrion)
   Genes: Acadl or Acadvl or Acad9

454. 3-hydroxyacyl-CoA dehydratase (methyl-pentanoyl-CoA)
   h2o + 4-methyl-trans-2-pentenoyl coenzyme a <=> 3(s)-hydroxy-4-methyl-pentanoyl-coa  (mitochondrion)
   Genes: Hadha

455. 3-hydroxyacyl-CoA dehydrogenase (methyl-pentanoyl-CoA)
   NAD+ + 3(s)-hydroxy-4-methyl-pentanoyl-coa => H+ + NADH + 3-oxo-4-methyl-pentanoyl-coa  (mitochondrion)
   Genes: Hadha

456. acetyl-CoA C-acyltransferase (methyl-pentanoyl-CoA)
   CoA + 3-oxo-4-methyl-pentanoyl-coa => acetyl-coa + isobutyryl-coa  (mitochondrion)
   Genes: Acaa2 or Hadhb

457. RE3186M
   FAD + 4-methyl-pentanoyl coenzyme a <=> FADH2 + 4-methyl-trans-2-pentenoyl coenzyme a  (mitochondrion)
   Genes: Acadm or Acadl or Acadsb or Acad11

458. Enoyl Coenzyme A Hydratase
   h2o + 4-methyl-trans-2-pentenoyl coenzyme a <=> 3(s)-hydroxy-4-methyl-pentanoyl coenzyme a  (mitochondrion)
   Genes: Echs1 or Hadha or Ehhadh

459. 3-Hydroxyacyl Coenzyme A Dehydrogenase
   NAD+ + 3(s)-hydroxy-4-methyl-pentanoyl coenzyme a <=> H+ + NADH + 3-oxo-4-methyl-pentanoyl coenzyme a  (mitochondrion)
   Genes: Hadha or Ehhadh or Hadh or Hsd17b10 or Hadhb

460. Acetyl Coenzyme A C-Acyltransferase
   CoA + 3-oxo-(2s)-methylisocapryloyl coenzyme a <=> propanoyl-coa + 4-methyl-pentanoyl coenzyme a  (mitochondrion)
   Genes: Scp2

461. RE3185M
   FAD + 2(s),6-dimethyl-heptanoyl coenzyme a <=> FADH2 + 2,6-dimethyl-trans-2-heptenoyl coenzyme a  (mitochondrion)
   Genes: Acadm or Acadl or Acadsb or Acad11

462. Enoyl Coenzyme A Hydratase
   h2o + 2,6-dimethyl-trans-2-heptenoyl coenzyme a <=> 3(s)-hydroxy-2(s),6-dimethyl-heptanoyl coenzyme a  (mitochondrion)
   Genes: Echs1 or Hadha or Ehhadh

463. 3-Hydroxyacyl Coenzyme A Dehydrogenase
   NAD+ + 3(s)-hydroxy-2(s),6-dimethyl-heptanoyl coenzyme a <=> H+ + NADH + 3-oxo-(2s)-methylisocapryloyl coenzyme a  (mitochondrion)
   Genes: Hadha or Ehhadh or Hadh or Hsd17b10 or Hadhb

464. 3-Hydroxyacyl Coenzyme A Dehydrogenase
   NAD+ + 3(s)-hydroxy-4(r),8-dimethyl-nonanoyl coenzyme a <=> H+ + NADH + 3-oxo-4(r),8-dimethyl-nonanoyl-coa  (mitochondrion)
   Genes: Hadha or Ehhadh or Hadh or Hsd17b10 or Hadhb

465. RE3184M
   FAD + 4,8 dimethylnonanoyl-coa <=> FADH2 + 4(r),8-dimethyl-trans-2-nonenoyl coenzyme a  (mitochondrion)
   Genes: Acadm or Acadl or Acadsb or Acad11

466. Enoyl Coenzyme A Hydratase
   h2o + 4(r),8-dimethyl-trans-2-nonenoyl coenzyme a <=> 3(s)-hydroxy-4(r),8-dimethyl-nonanoyl coenzyme a  (mitochondrion)
   Genes: Echs1 or Hadha or Ehhadh

467. Beta oxidation of long chain fatty acid
   h2o + CoA + NAD+ + FAD + 4,8 dimethylnonanoyl-coa => acetyl-coa + H+ + NADH + FADH2 + 2,6 dimethylheptanoyl-coa  (mitochondrion)
   Genes: Acadm or Acadl or (Acadvl and Hadha and Hadhb and Decr1 and Eci1) or LOC100773350 or Eci2

468. Medium-Chain Acyl Coenzyme A Dehydrogenase
   FAD + 4,8 dimethylnonanoyl-coa => 2 H+ + FADH2 + 4(r),8-dimethyl-trans-2-nonenoyl coenzyme a  (mitochondrion)
   Genes: Acadl or Acadm

469. carnitine O-palmitoyltransferase
   l-carnitine + eicosatetranoyl coenzyme a <=> CoA + eicosatetranoyl carnitine  (cytosol)
   Genes: Cpt1c or Cpt1b or Cpt1a

470. transport into the mitochondria (carnitine)
   eicosatetranoyl carnitine [cytosol] => eicosatetranoyl carnitine [mitochondrion]
   Genes: Slc25a20

471. carnitine fatty-acyl transferase (eicosatetranoyl carnitine)
   CoA + eicosatetranoyl carnitine => l-carnitine + eicosatetranoyl coenzyme a  (mitochondrion)
   Genes: Cpt2

472. acyl-CoA dehydrogenase (n-3,C20:4)
   FAD + eicosatetranoyl coenzyme a => FADH2 + eicosa-2e,8z,11z,14z,17z-pentaenoyl-coa  (mitochondrion)
   Genes: Acadvl

473. 3-hydroxyacyl-CoA dehydratase (n-3,C20:4)
   h2o + eicosa-2e,8z,11z,14z,17z-pentaenoyl-coa <=> 3(s)-hydroxy-all-cis-8,11,14,17-eicosatetraenoyl-coa  (mitochondrion)
   Genes: Hadha

474. 3-hydroxyacyl-CoA dehydrogenase (n-3,C20:4)
   NAD+ + 3(s)-hydroxy-all-cis-8,11,14,17-eicosatetraenoyl-coa => H+ + NADH + 3-oxo-eicosa-8,11,14,17-all-cis-tetraenoyl-coa  (mitochondrion)
   Genes: Hadha

475. acetyl-CoA C-acyltransferase (n-3,C20:4)
   CoA + 3-oxo-eicosa-8,11,14,17-all-cis-tetraenoyl-coa => acetyl-coa + stearidonyl coenzyme a  (mitochondrion)
   Genes: Acaa2 or Hadhb

476. Beta Oxidation Fatty Acid
   h2o + CoA + NAD+ + FAD + eicosatetranoyl coenzyme a => acetyl-coa + H+ + NADH + FADH2 + stearidonyl coenzyme a  (mitochondrion)
   Genes: (Acadvl or Acadl) and Hadha and Hadhb

477. Enoyl Coenzyme A Hydratase
   9 h2o + 9 CoA + 9 NAD+ + 5 FAD + eicosatetranoyl coenzyme a => 10 acetyl-coa + 9 H+ + 9 NADH + 5 FADH2  (mitochondrion)
   Genes: Hsd17b10 or Acadvl or Acadl or Acadm or Echs1 or Hadhb or Acaa2 or Acad9

478. Succ->C4Dcc
   l-carnitine + succinyl coenzyme a <=> CoA + succinyl carnitine  (cytosol)
   Genes: Cpt1a or Cpt1b or Cpt1c

479. Carnitine O-Palmitoyltransferase
   CoA + tridecanoylcarnitine <=> l-carnitine + tridecanoyl coenzyme a  (cytosol)
   Genes: Cpt1a or Cpt1c or Cpt1b

480. Carnitine O-Palmitoyltransferase
   CoA + tetradecanoylcarnitine <=> l-carnitine + tetradecanoyl-coa (n-c14:0coa)  (cytosol)
   Genes: Cpt1a or Cpt1c or Cpt1b

481. Carnitine O-Palmitoyltransferase
   2 H+ + l-carnitine + 9e-tetradecenoyl coenzyme a <=> CoA + tetradecanoylcarnitine  (cytosol)
   Genes: Cpt1a or Cpt1c or Cpt1b

482. Production of Myristoylcarnitine
   l-carnitine + tetradecanoyl-coa (n-c14:0coa) <=> CoA + tetradecanoylcarnitine  (cytosol)
   Genes: Cpt1b or Cpt1a or Cpt1c or Cpt2

483. transport into the mitochondria (carnitine)
   tetradecanoylcarnitine [cytosol] => tetradecanoylcarnitine [mitochondrion]
   Genes: Slc25a20

484. Carnitine O-Palmitoyltransferase
   l-carnitine + cis-7-tetradecenoyl-CoA <=> CoA + tetradecenoylcarnitine(7)  (cytosol)
   Genes: Cpt1a or Cpt1c or Cpt1b

485. Carnitine O-Palmitoyltransferase
   l-carnitine + (5Z)-tetradecenoyl-CoA(4-) <=> CoA + tetradecenoylcarnitine(9)  (cytosol)
   Genes: Cpt1a or Cpt1c or Cpt1b

486. Carnitine O-Palmitoyltransferase
   CoA + Vaccenyl carnitine <=> l-carnitine + cis-vaccenoyl CoA  (cytosol)
   Genes: Cpt1a or Cpt1c or Cpt1b

487. Carnitine O-Palmitoyltransferase
   l-carnitine + (7Z)-octadecenoyl-CoA <=> CoA + octadecenoylcarnitine(11)  (cytosol)
   Genes: Cpt1a or Cpt1c or Cpt1b

488. Carnitine O-Palmitoyltransferase
   CoA + nonadecanoylcarnitine <=> l-carnitine + nonadecanoyl coenzyme a  (cytosol)
   Genes: Cpt1a or Cpt1c or Cpt1b

489. Carnitine O-Palmitoyltransferase
   l-carnitine + 13z-eicosenoyl coenzyme a <=> CoA + eicosenoylcarnitine(7)  (cytosol)
   Genes: Cpt1a or Cpt1c or Cpt1b

490. Carnitine O-Palmitoyltransferase
   l-carnitine + 11-cis-eicosenoyl-coa <=> CoA + eicosenoylcarnitine(9)  (cytosol)
   Genes: Cpt1a or Cpt1c or Cpt1b

491. Carnitine O-Palmitoyltransferase
   l-carnitine + 9z-eicosenoyl coenzyme a <=> CoA + eicosenoylcarnitine(11)  (cytosol)
   Genes: Cpt1a or Cpt1c or Cpt1b

492. Carnitine O-Palmitoyltransferase
   l-carnitine + 8z,11z-eicosadienoyl coenzyme a <=> CoA + 8z,11z-eicosadienoylcarnitine  (cytosol)
   Genes: Cpt1a or Cpt1c or Cpt1b

493. Carnitine O-Palmitoyltransferase
   l-carnitine + 5z,8z,11z-eicosatrienoyl coenzyme a <=> CoA + 5z,8z,11z-eicosatrienoylcarnitine  (cytosol)
   Genes: Cpt1a or Cpt1c or Cpt1b

494. Carnitine O-Palmitoyltransferase
   CoA + docosanoylcarnitine <=> l-carnitine + docosanoyl coenzyme a  (cytosol)
   Genes: Cpt1a or Cpt1c or Cpt1b

495. Carnitine O-Palmitoyltransferase
   l-carnitine + Docosenoyl-CoA <=> CoA + docosenoylcarnitine  (cytosol)
   Genes: Cpt1a or Cpt1c or Cpt1b

496. Carnitine O-Palmitoyltransferase
   l-carnitine + 11z-docosenoyl coenzyme a <=> CoA + docosenoylcarnitine(11)  (cytosol)
   Genes: Cpt1a or Cpt1c or Cpt1b

497. Carnitine O-Palmitoyltransferase
   CoA + octadecatrienoylcarnitine <=> l-carnitine + (9Z,12Z,15Z-Octadecatrienoyl) coenzyme A  (cytosol)
   Genes: Cpt1a or Cpt1c or Cpt1b

498. Carnitine O-Palmitoyltransferase
   l-carnitine + 11z,14z,17z-eicosatrienoyl coenzyme a <=> CoA + 11z,14z,17z-eicosatrienoylcarnitine  (cytosol)
   Genes: Cpt1a or Cpt1c or Cpt1b

499. Carnitine O-Palmitoyltransferase
   l-carnitine + 13z,16z,19z-docosatrienoyl coenzyme a <=> CoA + 13z,16z,19z-docosatrienoylcarnitine  (cytosol)
   Genes: Cpt1a or Cpt1c or Cpt1b

500. Carnitine O-Palmitoyltransferase
   l-carnitine + all-cis-10,13,16,19-docosatetraenoyl-coa <=> CoA + 10z,13z,16z,19z-docosatetraenoylcarnitine  (cytosol)
   Genes: Cpt1a or Cpt1c or Cpt1b

501. Carnitine O-Palmitoyltransferase
   l-carnitine + cis,cis-11,14-eicosadienoyl-coa <=> CoA + 11z,14z-eicosadienoylcarnitine  (cytosol)
   Genes: Cpt1a or Cpt1c or Cpt1b

502. Carnitine O-Palmitoyltransferase
   l-carnitine + 13z,16z-docosadienoyl coenzyme a <=> H+ + CoA + 13z,16z-docosadienoylcarnitine  (cytosol)
   Genes: Cpt1a or Cpt1c or Cpt1b

503. Carnitine O-Palmitoyltransferase
   l-carnitine + cis,cis,cis-10,13,16-docosatrienoyl-coa <=> CoA + 10z,13z,16z-docosatrienoylcarnitine  (cytosol)
   Genes: Cpt1a or Cpt1c or Cpt1b

504. carnitine fatty-acyl transferase
   l-carnitine + heptadecanoyl coa <=> CoA + heptadecanoyl carnitine  (cytosol)
   Genes: Cpt1c or Cpt1b or Cpt1a

505. heptadecanoate transport into the mitochondria
   heptadecanoyl carnitine [cytosol] => heptadecanoyl carnitine [mitochondrion]
   Genes: Slc25a20

506. heptadecanoate transport into the mitochondria
   CoA + heptadecanoyl carnitine => l-carnitine + heptadecanoyl coa  (mitochondrion)
   Genes: Cpt2

507. acyl-CoA dehydrogenase (n-C17:0)
   FAD + heptadecanoyl coa => FADH2 + (2e)-heptadecenoyl-coa  (mitochondrion)
   Genes: Acadm or Acadl or Acadvl or Acad9

508. 3-hydroxyacyl-CoA dehydratase (n-C17:0)
   h2o + (2e)-heptadecenoyl-coa => 3-hydroxyheptadecanoyl-coa  (mitochondrion)
   Genes: Hadha

509. 3-hydroxyacyl-CoA dehydrogenase (n-C17:0)
   NAD+ + 3-hydroxyheptadecanoyl-coa => H+ + NADH + 3-oxoheptadecanoyl-coa  (mitochondrion)
   Genes: Hsd17b10 or Hadha or Hadh

510. acetyl-CoA C-acyltransferase (n-C17:0)
   CoA + 3-oxoheptadecanoyl-coa => acetyl-coa + pentadecanoyl coenzyme a  (mitochondrion)
   Genes: Acaa2 or Hadhb

511. acyl-CoA dehydrogenase (n-C15:0)
   FAD + pentadecanoyl coenzyme a => FADH2 + (2e)-pentadecenoyl coenzyme a  (mitochondrion)
   Genes: Acadm or Acadl or Acadvl or Acad9

512. 3-hydroxyacyl-CoA dehydratase (n-C15:0)
   h2o + (2e)-pentadecenoyl coenzyme a => 3-hydroxypentadecanoyl coenzyme a  (mitochondrion)
   Genes: Hadha

513. 3-hydroxyacyl-CoA dehydrogenase (n-C15:0)
   NAD+ + 3-hydroxypentadecanoyl coenzyme a => H+ + NADH + 3-oxoisopentadecanoyl-CoA(4-)  (mitochondrion)
   Genes: Hadha or Hadh

514. acetyl-CoA C-acyltransferase (n-C15:0)
   CoA + 3-oxoisopentadecanoyl-CoA(4-) => acetyl-coa + tridecanoyl coenzyme a  (mitochondrion)
   Genes: Hadha or Hadhb or Acaa2

515. acyl-CoA dehydrogenase (n-C13:0)
   FAD + tridecanoyl coenzyme a => FADH2 + (2e)-tridecenoyl-coa  (mitochondrion)
   Genes: Acadm or Acadl or Acadvl or Acad9

516. 3-hydroxyacyl-CoA dehydratase (n-C13:0)
   h2o + (2e)-tridecenoyl-coa => 3-hydroxytridecanoyl-coa  (mitochondrion)
   Genes: Hadha or Echs1

517. 3-hydroxyacyl-CoA dehydrogenase (n-C13:0)
   NAD+ + 3-hydroxytridecanoyl-coa => H+ + NADH + 3-oxotridecanoyl-coa  (mitochondrion)
   Genes: Hsd17b10 or Hadha or Hadh

518. acetyl-CoA C-acyltransferase (n-C13:0)
   CoA + 3-oxotridecanoyl-coa => acetyl-coa + undecanoyl coenzyme a  (mitochondrion)
   Genes: Hadha or Hadhb or Acaa2

519. acyl-CoA dehydrogenase (n-C11:0)
   FAD + undecanoyl coenzyme a => FADH2 + (2e)-undecenoyl-coa  (mitochondrion)
   Genes: Acadm or Acadl or Acadvl or Acad9

520. 3-hydroxyacyl-CoA dehydratase (n-C11:0)
   h2o + (2e)-undecenoyl-coa => 3-hydroxyundecanoyl-coa  (mitochondrion)
   Genes: Hadha or Echs1

521. 3-hydroxyacyl-CoA dehydrogenase (n-C11:0)
   NAD+ + 3-hydroxyundecanoyl-coa => H+ + NADH + 3-oxoundecanoyl-coa  (mitochondrion)
   Genes: Hsd17b10 or Hadha or Hadh

522. acetyl-CoA C-acyltransferase (n-C11:0)
   CoA + 3-oxoundecanoyl-coa => acetyl-coa + nonanoyl coenzyme a  (mitochondrion)
   Genes: Acaa2 or Hadhb

523. acyl-CoA dehydrogenase (n-C9:0)
   FAD + nonanoyl coenzyme a => FADH2 + (2e)-nonenoyl-coa  (mitochondrion)
   Genes: Acadm or Acadl or Acadvl or Acad9

524. 3-hydroxyacyl-CoA dehydratase (n-C9:0)
   h2o + (2e)-nonenoyl-coa => (3R)-hydroxynonanoyl-CoA  (mitochondrion)
   Genes: Hadha

525. 3-hydroxyacyl-CoA dehydrogenase (n-C9:0)
   NAD+ + (3R)-hydroxynonanoyl-CoA => H+ + NADH + 3-oxononanoyl-coa  (mitochondrion)
   Genes: Hadha or Hadh

526. acetyl-CoA C-acyltransferase (n-C9:0)
   CoA + 3-oxononanoyl-coa => acetyl-coa + heptanoyl coenzyme a  (mitochondrion)
   Genes: Acaa2 or Hadhb

527. acyl-CoA dehydrogenase (n-C7:0)
   FAD + heptanoyl coenzyme a => FADH2 + (2e)-heptenoyl-coa  (mitochondrion)
   Genes: Acadm or Acadl or Acadvl or Acad9

528. 3-hydroxyacyl-CoA dehydratase (n-C7:0)
   h2o + (2e)-heptenoyl-coa => 3-hydroxyheptanoyl-coa  (mitochondrion)
   Genes: Hadha

529. 3-hydroxyacyl-CoA dehydrogenase (n-C7:0)
   NAD+ + 3-hydroxyheptanoyl-coa => H+ + NADH + 3-oxoheptanoyl-coa  (mitochondrion)
   Genes: Hadha or Hadh

530. acetyl-CoA C-acyltransferase (n-C7:0)
   CoA + 3-oxoheptanoyl-coa => acetyl-coa + pentanoyl coenzyme a  (mitochondrion)
   Genes: Acaa2 or Hadhb

531. acyl-CoA dehydrogenase (n-C5:0)
   FAD + pentanoyl coenzyme a => FADH2 + (2e)-pentenoyl-coa  (mitochondrion)
   Genes: Acadm or Acadl or Acadvl or Acad9

532. 3-hydroxyacyl-CoA dehydratase (n-C5:0)
   h2o + (2e)-pentenoyl-coa => (S)-3-hydroxypentanoyl-CoA  (mitochondrion)
   Genes: Hadha

533. 3-hydroxyacyl-CoA dehydrogenase (n-C5:0)
   NAD+ + (S)-3-hydroxypentanoyl-CoA => H+ + NADH + 3-oxopentanoyl-coa  (mitochondrion)
   Genes: Hadha or Hadh

534. acetyl-CoA C-acyltransferase (n-C5:0)
   CoA + 3-oxopentanoyl-coa => acetyl-coa + propanoyl-coa  (mitochondrion)
   Genes: Acaa2 or Hadhb

535. Enoyl Coenzyme A Hydratase
   h2o + (2e)-heptadecenoyl-coa => 3-hydroxyheptadecanoyl-coa  (mitochondrion)
   Genes: Hadha or Echs1

536. Beta oxidation of long chain fatty acid (odd chain)
   h2o + CoA + NAD+ + FAD + heptadecanoyl coa => acetyl-coa + H+ + NADH + FADH2 + pentadecanoyl coenzyme a  (mitochondrion)
   Genes: (Acadl or Acadvl or Acad9) and Hadha and Hadhb

537. Dehydrogenation of Heptadecanoyl Coa
   FAD + heptadecanoyl coa => FADH2 + trans-2-heptadecenoyl-CoA(4-)  (mitochondrion)
   Genes: Acadl

538. Hydrolysis of Heptadecenoyl Coa
   h2o + trans-2-heptadecenoyl-CoA(4-) => CoA + H+ + trans-delta-2-heptadecanoic acid  (mitochondrion)
   Genes: LOC100753522 or Acot7 or LOC100761464 or Acot13

539. carnitine O-palmitoyltransferase
   l-carnitine + 6Z,9Z-octadecadienoyl-CoA <=> CoA + linoelaidyl carnitine  (cytosol)
   Genes: Cpt1b or Cpt1a or Cpt1c

540. transport into the mitochondria (carnitine)
   linoelaidyl carnitine [cytosol] => linoelaidyl carnitine [mitochondrion]
   Genes: Slc25a20

541. carnitine transferase
   CoA + linoelaidyl carnitine => l-carnitine + 6Z,9Z-octadecadienoyl-CoA  (mitochondrion)
   Genes: Cpt2

542. acyl-CoA dehydrogenase (n-6,C18:2)
   FAD + 6Z,9Z-octadecadienoyl-CoA => FADH2 + trans,trans,trans-2,9,12-octadecatrienoyl-coa  (mitochondrion)
   Genes: Acadm or Acadl or Acadvl or Acad9

543. 3-hydroxyacyl-CoA dehydratase (n-6,C18:2)
   h2o + trans,trans,trans-2,9,12-octadecatrienoyl-coa => (3S)-3-Hydroxylinoleoyl-CoA  (mitochondrion)
   Genes: Hadha

544. 3-hydroxyacyl-CoA dehydrogenase (n-6,C18:2)
   NAD+ + (3S)-3-Hydroxylinoleoyl-CoA => H+ + NADH + 3-oxo-(9E,12E)-octadecadienoyl-CoA  (mitochondrion)
   Genes: Hsd17b10 or Hadha or Hadh

545. acetyl-CoA C-acyltransferase (n-6,C18:2)
   CoA + 3-oxo-(9E,12E)-octadecadienoyl-CoA => acetyl-coa + trans7,10-hexadecadienoyl coenzyme a  (mitochondrion)
   Genes: Acaa2 or Hadhb

546. acyl-CoA dehydrogenase (n-6,C16:2)
   FAD + trans7,10-hexadecadienoyl coenzyme a => FADH2 + trans,trans,trans-2,7,10-hexadecatrienoyl-coa  (mitochondrion)
   Genes: Acadm or Acadl or Acadvl or Acad9

547. 3-hydroxyacyl-CoA dehydratase (n-6,C16:2)
   h2o + trans,trans,trans-2,7,10-hexadecatrienoyl-coa => (S)-3-Hydroxy-7Z,10Z-Hexadecadienoyl-CoA  (mitochondrion)
   Genes: Hadha

548. 3-hydroxyacyl-CoA dehydrogenase (n-6,C16:2)
   NAD+ + (S)-3-Hydroxy-7Z,10Z-Hexadecadienoyl-CoA => H+ + NADH + 3-Oxo-7Z,10Z-Hexadecadienoyl-CoA  (mitochondrion)
   Genes: Hsd17b10 or Hadha or Hadh

549. acetyl-CoA C-acyltransferase (n-6,C16:2)
   CoA + 3-Oxo-7Z,10Z-Hexadecadienoyl-CoA => acetyl-coa + trans5,8tetradecadienoyl coenzyme a  (mitochondrion)
   Genes: Acaa2 or Hadhb

550. acyl-CoA dehydrogenase (n-6,C14:2)
   FAD + trans5,8tetradecadienoyl coenzyme a => FADH2 + trans,trans,trans-2,5,8-tetradecatrienoyl-coa  (mitochondrion)
   Genes: Acadm or Acadl or Acadvl or Acad9

551. 3-hydroxyacyl-CoA dehydratase (n-6,C14:2)
   h2o + trans,trans,trans-2,5,8-tetradecatrienoyl-coa => (S)-3-hydroxy-(5E,8E)-tetradecadienoyl-CoA  (mitochondrion)
   Genes: Hadha

552. 3-hydroxyacyl-CoA dehydrogenase (n-6,C14:2)
   NAD+ + (S)-3-hydroxy-(5E,8E)-tetradecadienoyl-CoA => H+ + NADH + (S)-3-hydroxy-(5E,8E)-tetradecadienoyl-CoA  (mitochondrion)
   Genes: Hsd17b10 or Hadha or Hadh

553. acetyl-CoA C-acyltransferase (n-6,C14:2)
   CoA + (S)-3-hydroxy-(5E,8E)-tetradecadienoyl-CoA => acetyl-coa + trans 3,6 dodecadienoyl coenzyme a  (mitochondrion)
   Genes: Acaa2 or Hadhb

554. Dodecenoyl-CoA isomerase (n-6,C12:2)
   trans 3,6 dodecadienoyl coenzyme a <=> trans 2,6 dodecadienoyl coenzyme a  (mitochondrion)
   Genes: Eci1

555. 3-hydroxyacyl-CoA dehydratase (n-6,C12:1)
   h2o + trans 2,6 dodecadienoyl coenzyme a => (3s)-3-hydroxydodec-cis-6-enoyl-coa  (mitochondrion)
   Genes: Hadha

556. Hydrolysis of Trans7, 10-Hexadecadienoylcoa to 7Z, 10Z-Hexadecadienoic Acid
   h2o + trans7,10-hexadecadienoyl coenzyme a => CoA + H+ + 7z,10z-hexadecadienoic acid  (mitochondrion)
   Genes: Acot13

557. 3-hydroxyacyl-CoA dehydrogenase (n-6,C18:2)
   NAD+ + (3S)-3-Hydroxylinoleoyl-CoA => H+ + NADH + 3-oxolinoleoyl-coa; 3-oxo-(9z,12z)-9,12-octadecadienoyl coa  (mitochondrion)
   Genes: Hadha

558. acetyl-CoA C-acyltransferase (n-6,C18:2)
   CoA + 3-oxolinoleoyl-coa; 3-oxo-(9z,12z)-9,12-octadecadienoyl coa => acetyl-coa + cis,cis-palmito-7,10-dienoyl coenzyme a  (mitochondrion)
   Genes: Acaa2 or Hadhb

559. Beta oxidation of fatty acid
   h2o + CoA + NAD+ + FAD + cis,cis-palmito-7,10-dienoyl coenzyme a => acetyl-coa + H+ + NADH + FADH2 + cis,cis-myristo-5,8-dienoyl coenzyme a  (mitochondrion)
   Genes: (Acadvl or Acadl) and Hadha and Hadhb

560. acyl-CoA dehydrogenase (n-6,C16:2)
   FAD + cis,cis-palmito-7,10-dienoyl coenzyme a => FADH2 + trans,cis,cis-2,7,10-hexadecatrienoyl-coa  (mitochondrion)
   Genes: Acadl or Acadvl or Acad9

561. 3-hydroxyacyl-CoA dehydratase (n-6,C16:2)
   h2o + trans,cis,cis-2,7,10-hexadecatrienoyl-coa <=> (3S)-3-Hydroxy-cis,cis-palmito-7,10-dienoyl-CoA  (mitochondrion)
   Genes: Hadha

562. 3-hydroxyacyl-CoA dehydrogenase (n-6,C16:2)
   NAD+ + (3S)-3-Hydroxy-cis,cis-palmito-7,10-dienoyl-CoA => H+ + NADH + 3-oxo-(7Z,10Z)-hexadecadienoyl-CoA  (mitochondrion)
   Genes: Hadha

563. acetyl-CoA C-acyltransferase (n-6,C16:2)
   CoA + 3-oxo-(7Z,10Z)-hexadecadienoyl-CoA => acetyl-coa + cis,cis-myristo-5,8-dienoyl coenzyme a  (mitochondrion)
   Genes: Acaa2 or Hadhb

564. 3-hydroxyacyl-CoA dehydratase (n-6,C18:2)
   h2o + trans,cis,cis-2,9,12-octadecatrienoyl coenzyme a <=> (3S)-3-Hydroxylinoleoyl-CoA  (mitochondrion)
   Genes: Hadha

565. Enoyl Coenzyme A Hydratase
   8 h2o + 8 CoA + 8 NAD+ + 6 FAD + 6Z,9Z-octadecadienoyl-CoA => 9 acetyl-coa + 8 H+ + 8 NADH + 6 FADH2  (mitochondrion)
   Genes: Hsd17b10 or Acadvl or Acadl or Acadm or Echs1 or Hadhb or Acaa2 or Acad9

566. Palmitoyl-CoA:L-carnitine O-palmitoyltransferase Fatty acid metabolism EC:2.3.1.21
   l-carnitine + linoleic coenzyme a <=> CoA + linoleyl carnitine  (cytosol)
   Genes: Cpt1c or Cpt1b or Cpt1a

567. transport into the mitochondria (carnitine)
   linoleyl carnitine [cytosol] => linoleyl carnitine [mitochondrion]
   Genes: Slc25a20

568. carnitine transferase
   CoA + linoleyl carnitine => l-carnitine + linoleic coenzyme a  (mitochondrion)
   Genes: Cpt2

569. mitochondrial acyl-CoA thioesterase (C18:13)
   h2o + linoleic coenzyme a => CoA + H+ + Linoleic Acid  (mitochondrion)
   Genes: Acot7 or Acot11 or Acot13 or Them4 or Them5

570. Long-Chain-Fatty-Acid- Coenzyme A Ligase
   CoA + atp c10h12n5o13p3 + Linoleic Acid <=> amp c10h12n5o7p + diphosphate + linoleic coenzyme a  (mitochondrion)
   Genes: Acsl4 or Acsl3 or Acsl1 or Acsl5 or Acsl6

571. Beta oxidation of fatty acid
   h2o + CoA + NAD+ + FAD + linoleic coenzyme a => acetyl-coa + H+ + NADH + FADH2 + cis,cis-palmito-7,10-dienoyl coenzyme a  (mitochondrion)
   Genes: (Acadl or Acadvl) and Hadha and Hadhb

572. Fatty Acid Beta Oxidation (C18:2->C16:2), Mitochondrial
   h2o + CoA + NAD+ + FAD + linoleic coenzyme a => acetyl-coa + H+ + NADH + FADH2 + 7,10-hexadecadienoyl coenzyme a  (mitochondrion)
   Genes: (Acadl or Acadvl) and Hadha and Hadhb

573. Fatty Acid Beta Oxidation (C16:2->C14:2), Mitochondrial
   h2o + CoA + NAD+ + FAD + 7,10-hexadecadienoyl coenzyme a => acetyl-coa + H+ + NADH + FADH2 + cis,cis-myristo-5,8-dienoyl coenzyme a  (mitochondrion)
   Genes: Acadvl and Hadha and Hadhb

574. acyl-CoA dehydrogenase (n-6,C18:2)
   FAD + linoleic coenzyme a => FADH2 + trans,cis,cis-2,9,12-octadecatrienoyl coenzyme a  (mitochondrion)
   Genes: Acadl or Acadvl or Acad9

575. carnitine O-palmitoyltransferase
   l-carnitine + (9Z,12Z,15Z-Octadecatrienoyl) coenzyme A <=> CoA + alpha-linolenyl carnitine  (cytosol)
   Genes: Cpt1c or Cpt1b or Cpt1a

576. transport into the mitochondria (carnitine)
   alpha-linolenyl carnitine [cytosol] => alpha-linolenyl carnitine [mitochondrion]
   Genes: Slc25a20

577. carnitine transferase
   CoA + alpha-linolenyl carnitine => l-carnitine + (9Z,12Z,15Z-Octadecatrienoyl) coenzyme A  (mitochondrion)
   Genes: Cpt2

578. 3-hydroxyacyl-CoA dehydratase (n-3,C18:3)
   h2o + (9Z,12Z,15Z-Octadecatrienoyl) coenzyme A <=> (S)-3-hyroxy-(9Z,12Z,15Z)-octadecatrienoyl-CoA  (mitochondrion)
   Genes: Hadha

579. 3-hydroxyacyl-CoA dehydrogenase (n-3,C18:3)
   NAD+ + (S)-3-hyroxy-(9Z,12Z,15Z)-octadecatrienoyl-CoA => H+ + NADH + 3-oxo-(9Z,12Z,15Z)-octadecatrienoyl-CoA  (mitochondrion)
   Genes: Hadha

580. acetyl-CoA C-acyltransferase (n-3,C18:3)
   CoA + 3-oxo-(9Z,12Z,15Z)-octadecatrienoyl-CoA => acetyl-coa + (7Z,10Z,13Z)-hexadecatrienoyl-CoA  (mitochondrion)
   Genes: Acaa2 or Hadhb

581. acyl-CoA dehydrogenase (n-3,C16:3)
   FAD + (7Z,10Z,13Z)-hexadecatrienoyl-CoA => FADH2 + 2,7,10,13-hexadecatetraenoyl coenzyme a  (mitochondrion)
   Genes: Acadl or Acadvl or Acad9

582. 3-hydroxyacyl-CoA dehydratase (n-3,C16:3)
   h2o + 2,7,10,13-hexadecatetraenoyl coenzyme a <=> (S)-3-hydroxy-(7Z,10Z,13Z)-hexadecatrienoyl-CoA  (mitochondrion)
   Genes: Hadha

Subsystem: FATTY ACID METABOLISM